367737.6 (emmamglass/PATHGENN): Propanoate metabolism
Organism: Aliarcobacter butzleri RM4018
9 reactions and 10 genes.
The model file names no subsystems; reactions are grouped by the subsystem or pathway that their identifiers have in BiGG, VMH, KEGG or MetaCyc, so a group may be only a fragment of its pathway.
The model names genes by KEGG entries, such as abu:Abu_1439. These are probably homologs, not this organism's own genes.

reaction | equation | compartment | EC | gene rule | PMID
2-Methylisocitrate Dehydratase | cis-2-Methylaconitate + H2O <-> Methylisocitrate | cytosol | 4.2.1.99 | abu:Abu_1439 | -
(2S,3R)-3-Hydroxybutane-1,2,3-tricarboxylate pyruvate-lyase | Methylisocitrate <-> Pyruvate + Succinate | cytosol | 4.1.3.30 | abu:Abu_0276 | -
ATP:propanoate phosphotransferase | Propionate + ATP <-> ADP + Propionyl phosphate | cytosol | 2.7.2.1, 2.7.2.15 | abu:Abu_0496 or abu:Abu_0492 or abu:Abu_0494 | -
PTAALT-RXN | Phosphate + Propionyl-CoA <-> Propionyl phosphate + CoA | cytosol | 2.3.1.-, 2.3.1.222, 2.3.1.8 | abu:Abu_0493 | -
ATP:propanoate adenyltransferase | ATP + Propionate -> Propionyladenylate + PPi | cytosol | 6.2.1.1, 6.2.1.17 | abu:Abu_1925 | -
Propionyladenylate:Coa Propionyltransferase | CoA + Propionyladenylate <-> AMP + H+ + Propionyl-CoA | cytosol | 6.2.1.1, 6.2.1.17 | abu:Abu_1925 | -
Propanoyl-Coa:Oxaloacetate C-Propanoyltransferase | H2O + Oxaloacetate + Propionyl-CoA -> 2-Methylcitrate + CoA + H+ | cytosol | 2.3.3.5, 4.1.3.31 | abu:Abu_0277 | -
R02528 | NADPH + H+ + 2-Oxopropanal <-> Acetol + NADP | cytosol | 1.1.1.- | abu:Abu_0784 | -
1-Aminocyclopropane-1-Carboxylate Deaminase | 1-Aminocyclopropane-1-carboxylate + H2O <-> NH3 + 2-Oxobutyrate | cytosol | 3.5.99.7, 4.1.99.4- | abu:Abu_0382 | -